# Inositol phosphate metabolism - Methylomonas sp. DH-1
KEGG pathway mdh00562
Organism: Methylomonas sp. DH-1 (Prokaryotes > Bacteria > other Gammaproteobacteria > Methylomonas)
Projected from a reference pathway through KEGG orthologs, so not all of it need apply to this organism.
Only part of this genome's gene assignments is listed here.
Class: Metabolism > Carbohydrate metabolism

Reactions:
1D-myo-Inositol 3-phosphate => myo-Inositol. 1D-myo-Inositol 3-phosphate + H2O <=> myo-Inositol + Orthophosphate (R01187, EC 3.1.3.25). Catalysed by myo-inositol-1(or 4)-monophosphatase: AYM39_01335, AYM39_14320, AYM39_15700.
Inositol 1-phosphate => myo-Inositol. Inositol 1-phosphate + H2O <=> myo-Inositol + Orthophosphate (R01185, EC 3.1.3.25). Catalysed by myo-inositol-1(or 4)-monophosphatase: AYM39_01335, AYM39_14320, AYM39_15700.
Glycerone phosphate => D-Glyceraldehyde 3-phosphate. D-Glyceraldehyde 3-phosphate <=> Glycerone phosphate (R01015, EC 5.3.1.1). Catalysed by triosephosphate isomerase (TIM): AYM39_05105.
myo-Inositol 4-phosphate => myo-Inositol. myo-Inositol 4-phosphate + H2O <=> myo-Inositol + Orthophosphate (R01186, EC 3.1.3.25). Catalysed by myo-inositol-1(or 4)-monophosphatase: AYM39_01335, AYM39_14320, AYM39_15700.
